Amino Acid Metabolism in an organism or community that the file does not name
Subsystem of M2_S150.asm1 (Gibbons-Lab/2023_cdiff_venturelli), a genome-scale metabolic model of an organism or community that the file does not name. It holds 28 reactions and 4 genes.
The model file names no subsystems; reactions are grouped by the subsystem or pathway that their identifiers have in BiGG, VMH, KEGG or MetaCyc, so a group may be only a fragment of its pathway.

- O-Acetyl-L-serine + Reduced thioredoxin + Thiosulfate → Acetate + L-Cysteine + Sulfite + Oxidized thioredoxin + H+ in the cytosol. O3-Acetyl-L-serine acetate-lyase (adding hydrogen sulfide), encoded by M2_S150_k141_121_63.
- Gly-Cys + H2O ⇌ L-Cysteine + Glycine + H+ in the cytosol. Gly-Cys aminopeptidase, encoded by M2_S150_k141_114_234.
- Gly asn L + H2O ⇌ L-Asparagine + Glycine in the cytosol. Aminopeptidase, encoded by M2_S150_k141_114_234.
- Gly asp L + H2O ⇌ L-Aspartate + Glycine in the cytosol. Aminopeptidase, encoded by M2_S150_k141_114_234.
- Ala L asp L + H2O ⇌ L-Alanine + L-Aspartate in the cytosol. Aminopeptidase, encoded by M2_S150_k141_114_234.
- Ala-Gln + H2O ⇌ L-Alanine + L-Glutamine in the cytosol. Aminopeptidase, encoded by M2_S150_k141_114_234.
- H2O + H+ + Met L ala L C8H16N2O3S ⇌ L-Alanine + L-Methionine in the cytosol. Aminopeptidase, encoded by M2_S150_k141_114_234.
- Ala-L-Thr-L + H2O ⇌ L-Alanine + L-Threonine in the cytosol. Aminopeptidase, encoded by M2_S150_k141_114_234.
- L-alanylglycine + H2O ⇌ L-Alanine + Glycine in the cytosol. Aminopeptidase, encoded by M2_S150_k141_114_234.
- Ala L glu L + H2O ⇌ L-Alanine + L-Glutamate in the cytosol. Aminopeptidase, encoded by M2_S150_k141_114_234.
- Ala-Leu + H2O ⇌ L-Alanine + L-Leucine in the cytosol. Aminopeptidase, encoded by M2_S150_k141_114_234.
- Ala-His + H2O ⇌ L-Alanine + L-Histidine in the cytosol. Aminopeptidase, encoded by M2_S150_k141_114_234.
- Gly-Leu + H2O ⇌ Glycine + L-Leucine + H+ in the cytosol. Gly-Leu aminopeptidase, encoded by M2_S150_k141_114_234.
- Gly-Gln + H2O ⇌ L-Glutamine + Glycine in the cytosol. Aminopeptidase, encoded by M2_S150_k141_114_234.
- Gly glu L + H2O ⇌ L-Glutamate + Glycine in the cytosol. Aminopeptidase, encoded by M2_S150_k141_114_234.
- 2-Oxoglutarate + N6 Acetyl LL 2 6 diaminoheptanedioate + H+ ⇌ N Acetyl L 2 amino 6 oxopimelate + L-Glutamate in the cytosol. Acetyldiaminopimelate transaminase, no gene assigned.
- N2-Acetyl-L-ornithine + L-Glutamate ⇌ N-Acetyl-L-glutamate + Ornithine in the cytosol. Ornithine transacetylase (EC 2.3.1.35), encoded by M2_S150_k141_92_283.
- Gly-Met + H2O ⇌ Glycine + L-Methionine in the cytosol. Aminopeptidase, encoded by M2_S150_k141_114_234.
- Gly-Phe + H2O ⇌ Glycine + L-Phenylalanine + H+ in the cytosol. Gly-Phe aminopeptidase, encoded by M2_S150_k141_114_234.
- Gly-Tyr + H2O ⇌ Glycine + L-Tyrosine + H+ in the cytosol. Gly-Try aminopeptidase, encoded by M2_S150_k141_114_234.
- H2O + L-Threonine O-3-phosphate ⇌ Phosphate + L-Threonine in the cytosol. Phospho-threonine phosphatase, encoded by M2_S150_k141_114_140.
- Gly pro L C7H12N2O3 + H2O → Glycine + H+ + L-Proline in the cytosol. Aminopeptidase, encoded by M2_S150_k141_114_234.
- NADP+ + L-Proline → 1-Pyrroline-5-carboxylate + 2 H+ + NADPH in the cytosol. Proline oxidase (L-proline, NADP) (EC 1.5.1.2), no gene assigned.
- H2O + Proline-histidine-glutamine tripeptide → L-Glutamate + L-Histidine + L-Proline in the cytosol. Aminopeptidase, encoded by M2_S150_k141_114_234.
- H2O + Lysine-glutamine-glycine tripeptide → L-Glutamate + Glycine + L-Lysine in the cytosol. Aminopeptidase, encoded by M2_S150_k141_114_234.
- Glycine-glycine-glutamine tripeptide + H2O → L-Glutamine + 2 Glycine in the cytosol. Aminopeptidase, encoded by M2_S150_k141_114_234.
- H2O + Serine-glutamine-glycine tripeptide → L-Glutamate + Glycine + L-Serine in the cytosol. Aminopeptidase, encoded by M2_S150_k141_114_234.
- H2O + Adenosine 3',5'-bisphosphate → AMP + Phosphate in the cytosol. 3',5'-bisphosphate nucleotidase, no gene assigned.

Genes: M2_S150_k141_121_63, M2_S150_k141_114_234, M2_S150_k141_92_283, M2_S150_k141_114_140